Purine synthesis in Peptostreptococcus anaerobius DSM 2949
Subsystem of AGORA2 Peptostreptococcus anaerobius DSM 2949, a genome-scale metabolic model of Peptostreptococcus anaerobius DSM 2949, version 2.01. It holds 11 reactions and 9 genes.
Reactions are grouped by the subsystem they have in other AGORA2 strains.

reaction | equation | compartment | EC | gene rule | PMID
adenylsuccinate lyase | N6-(1,2-Dicarboxyethyl)-AMP ⇌ AMP + Fumarate | cytoplasm | 4.3.2.2 | 1122950.3.peg.1933 | -
adenylosuccinate lyase | (S)-2-[5-Amino-1-(5-phospho-D-ribosyl)imidazole-4-carboxamido]succinate ⇌ 5-Amino-1-(5-Phospho-D-ribosyl)imidazole-4-carboxamide + Fumarate | cytoplasm | 4.3.2.2 | 1122950.3.peg.1933 | -
Phosphoribosylaminoimidazolecarboxamide Formyltransferase | 10-Formyltetrahydrofolate + 5-Amino-1-(5-Phospho-D-ribosyl)imidazole-4-carboxamide ⇌ 5-Formamido-1-(5-phospho-D-ribosyl)imidazole-4-carboxamide + 5,6,7,8-Tetrahydrofolate | cytoplasm | 2.1.2.3 | 1122950.3.992_12.peg | -
IMP Cyclohydrolase | H2O + IMP ⇌ 5-Formamido-1-(5-phospho-D-ribosyl)imidazole-4-carboxamide | cytoplasm | 2.1.2.3, 3.5.4.10 | 1122950.3.992_12.peg | -
Glutamine Phosphoribosyldiphosphate Amidotransferase | L-glutamine + H2O + 5-Phospho-alpha-D-ribose 1-diphosphate → L-glutamate + Diphosphate + 5-Phospho-beta-D-ribosylamine | cytoplasm | 2.4.2.14 | 1122950.3.645.peg | -
phosphoribosylglycinamide synthetase | ATP + Glycine + 5-Phospho-beta-D-ribosylamine → ADP + N1-(5-Phospho-D-ribosyl)glycinamide + H+ + phosphate | cytoplasm | 6.3.4.13 | 1122950.3.993.peg | -
phosphoribosylglycinamide formyltransferase, irreversible | 10-Formyltetrahydrofolate + N1-(5-Phospho-D-ribosyl)glycinamide → N2-Formyl-N1-(5-phospho-D-ribosyl)glycinamide + H+ + 5,6,7,8-Tetrahydrofolate | cytoplasm | 2.1.2.2 | 1122950.3.991_3.peg | -
Phosphoribosylformylglycinamidine Synthase | ATP + N2-Formyl-N1-(5-phospho-D-ribosyl)glycinamide + L-glutamine + H2O → ADP + 2-(Formamido)-N1-(5-phospho-D-ribosyl)acetamidine + L-glutamate + H+ + phosphate | cytoplasm | 6.3.5.3 | 1122950.3.994_5_6.peg or 1122950.3.994_5_6.peg | -
phosphoribosylaminoimidazole synthase | ATP + 2-(Formamido)-N1-(5-phospho-D-ribosyl)acetamidine → ADP + 5-amino-1-(5-phospho-D-ribosyl)imidazole + 2 H+ + phosphate | cytoplasm | 6.3.3.1 | 1122950.3.990_8.peg | -
Phosphoribosylaminoimidazole carboxylase | 5-amino-1-(5-phospho-D-ribosyl)imidazole + ATP + Bicarbonate → 5-amino-1-(5-phospho-D-ribosyl)imidazole-4-carboxylate + ADP + H+ + phosphate | cytoplasm | 4.1.1.21 | 1122950.3.989_22.peg | -
phosphoribosylaminoimidazolesuccinocarboxamide synthase | 5-amino-1-(5-phospho-D-ribosyl)imidazole-4-carboxylate + L-aspartate + ATP → (S)-2-[5-Amino-1-(5-phospho-D-ribosyl)imidazole-4-carboxamido]succinate + ADP + H+ + phosphate | cytoplasm | 6.3.2.6 | 1122950.3.644_10.peg | -